One subsystem of Prevotella_copri (ChildrenGutMicrobialGEMs), a genome-scale metabolic model of an organism that the file does not name: 5 reactions.

- TTP + Glucose-1-phosphate <=> PPi + dTDPglucose in the cyrosol. dTTP:alpha-D-glucose-1-phosphate thymidylyltransferase (EC 2.7.7.24), no gene assigned.
- dTDPglucose => H2O + dTDP-4-oxo-6-deoxy-D-glucose in the cyrosol. dTDPglucose 4,6-hydro-lyase (EC 4.2.1.46), no gene assigned.
- dTDP-4-oxo-6-deoxy-D-glucose <=> dTDP-4-oxo-L-rhamnose in the cyrosol. dTDP-4-dehydro-6-deoxy-D-glucose 3,5-epimerase (EC 5.1.3.13), no gene assigned.
- NADP + dTDP-rhamnose <=> H+ + NADPH + dTDP-4-oxo-L-rhamnose in the cyrosol. dTDP-6-deoxy-L-mannose:NADP+ 4-oxidoreductase (EC 1.1.1.133), no gene assigned.
- ATP + D-Glucose <=> ADP + D-glucose-6-phosphate in the cyrosol. ATP:D-glucose 6-phosphotransferase (EC 2.7.1.1), no gene assigned.

Subsystem: Streptomycin biosynthesis